PP2016-00593DR3_Data3Model_Photoautotrophy (Apolinario8/UC_projeto): Sphingolipid metabolism
Organism: an organism or community that the file does not name
8 reactions and 9 genes.
The model file names no subsystems; reactions are grouped by the subsystem or pathway that their identifiers have in BiGG, VMH, KEGG or MetaCyc, so a group may be only a fragment of its pathway.

- H2O + Sphingosine 1-phosphate -> Phosphate + Sphingosine in the cytoplasm. sphingosine 1-phosphate phosphatase (EC 3.1.3.4), encoded by (maker_Scaffold_1521-augustus-gene-0.24) or (maker_Scaffold_1571-augustus-gene-0.57).
- FAD + Sphinganine <-> FADH2 + Sphingosine in the cytoplasm. sphinganine oxidoreductase (EC 1.3.99.-), encoded by augustus_masked_Scaffold_255-abinit-gene-0.9.
- H+ + Palmitoyl-CoA (n-C16:0CoA) + L-Serine -> 3-Dehydrosphinganine + CO2 + CoA in the cytoplasm. serine C-palmitoyltransferase (EC 2.3.1.50), encoded by maker_Scaffold_649-snap-gene-0.62.
- 3-Dehydrosphinganine + H+ + NADPH -> NADP+ + Sphinganine in the cytoplasm. 3-dehydrosphinganine reductase (EC 1.1.1.102), encoded by genemark_Scaffold_100-abinit-gene-0.8.
- H+ + NADPH + O2 + Sphinganine -> H2O + NADP+ + Phytosphingosine in the cytoplasm. sphinganine oxygen oxidoreductase (NADPH, 4-hydroxylating) (EC 1.14.13.169), encoded by maker_Scaffold_76-augustus-gene-0.253.
- ATP + Sphinganine -> ADP + H+ + Sphinganine 1-phosphate in the cytoplasm. sphinganine kinase (EC 2.7.1.91), encoded by (snap_masked_Scaffold_394-abinit-gene-0.35) or (snap_masked_Scaffold_394-abinit-gene-0.18).
- H2O + Sphinganine 1-phosphate -> Phosphate + Sphinganine in the cytoplasm. sphinganine 1-phosphate phosphatase (EC 3.1.3, 3.1.3.-, 3.1.3.4), encoded by (maker_Scaffold_1521-augustus-gene-0.24) or (maker_Scaffold_1571-augustus-gene-0.57).
- Sphingosine 1-phosphate -> Ethanolamine phosphate + Hexadecenal in the cytoplasm. sphingosine 1-phosphate aldolase, encoded by genemark_Scaffold_846-abinit-gene-0.38.

Genes: genemark_Scaffold_100-abinit-gene-0.8, maker_Scaffold_76-augustus-gene-0.253, maker_Scaffold_1521-augustus-gene-0.24, maker_Scaffold_1571-augustus-gene-0.57, maker_Scaffold_649-snap-gene-0.62, augustus_masked_Scaffold_255-abinit-gene-0.9, genemark_Scaffold_846-abinit-gene-0.38, snap_masked_Scaffold_394-abinit-gene-0.35, snap_masked_Scaffold_394-abinit-gene-0.18